nitrate reduction V (assimilatory) in an organism or community that the file does not name
Subsystem of GCF_000154205.1_ASM15420v1_genomic (zimmmermann-kogadeeva-group/GEMsembler), a genome-scale metabolic model of an organism or community that the file does not name. It holds 4 reactions and 7 genes.

1. L-Glutamate:NADP+ oxidoreductase (deaminating) (rxn00184_c0), EC 1.4.1.4
   H2O + L-Glutamate + NADP <=> H+ + 2-Oxoglutarate + NADPH + NH3  (cytosol)
   Genes: (NZ_DS362220.1_3111_4421 or NZ_DS362243.1_109574_108219) and (NZ_DS362242.1_28880_30214 or NZ_DS362242.1_48946_47612) and NZ_DS362243.1_114206_109662

2. L-Glutamate:ammonia ligase (ADP-forming) (rxn00187_c0), EC 6.3.1.2
   ATP + L-Glutamate + NH3 => H+ + ADP + Phosphate + L-Glutamine  (cytosol)
   Genes: NZ_DS362243.1_76443_74257 or NZ_DS362249.1_504333_506519

3. glutamine synthetase, putative (rxn31278_c0), EC 6.3.1.2
   ATP + NH3 + Undecaprenyl-diphospho-N-acetylmuramoyl-(N-acetylglucosamine)-L-alanyl-D-glutamyl-L-lysyl-D-alanyl-D-alanine => H+ + ADP + Phosphate + Undecaprenyl-diphospho-N-acetylmuramoyl-(N-acetylglucosamine)-L-alanyl-D-glutaminyl-L-lysyl-D-alanyl-D-alanine  (cytosol)
   Genes: NZ_DS362243.1_76443_74257 or NZ_DS362249.1_504333_506519

4. glutamine synthetase, putative (rxn31279_c0), EC 6.3.1.2
   ATP + NH3 + Undecaprenyl-diphospho-N-acetylmuramoyl--N-acetylglucosamine-L-ala-D-glu-meso-2-6-diaminopimeloyl-D-ala-D-ala => H+ + ADP + Phosphate + Undecaprenyl-diphospho-N-acetylmuramoyl-(N-acetylglucosamine)-L-alanyl-D-glutaminyl-meso-2,6-diaminopimeloyl-D-alanyl-D-alanine  (cytosol)
   Genes: NZ_DS362243.1_76443_74257 or NZ_DS362249.1_504333_506519

Genes: NZ_DS362220.1_3111_4421, NZ_DS362243.1_109574_108219, NZ_DS362242.1_28880_30214, NZ_DS362242.1_48946_47612, NZ_DS362243.1_114206_109662, NZ_DS362243.1_76443_74257, NZ_DS362249.1_504333_506519